Organism: Saccharomyces cerevisiae S288C
Source: YMDB

## Reactions of these enzymes among the pathway's metabolites
1. PA(10:0/16:0) + Hydrogen Ion + Cytidine triphosphate => Pyrophosphate + CDP-DG(10:0/16:0); enzyme: Phosphatidate cytidylyltransferase (CDS1), Phosphatidate cytidylyltransferase, mitochondrial (TAM41)
2. CDP-DG(10:0/16:0) + Glycerol 3-phosphate => PGP(16:0/16:0) + Hydrogen Ion + Cytidine monophosphate; enzyme: CDP-diacylglycerol--glycerol-3-phosphate 3-phosphatidyltransferase (PGS1)
3. PGP(16:0/16:0) + water => phosphate + PG(16:0/16:0); enzyme: Phosphatidylglycerophosphatase GEP4, mitochondrial (GEP4)
4. PG(16:0/16:0) + CDP-DG(16:0/20:0) => Cytidine monophosphate + Hydrogen Ion + CL(10:0/16:0/16:0/20:0); enzyme: Cardiolipin synthase (CRD1)
5. CL(10:0/16:0/16:0/20:0) => 1-MLCL(0:0/16:0/16:0/20:0); enzyme: Cld1p (N1P9W4)
6. 2-MLCL(16:0/16:0/20:0/0:0) => CL(10:0/16:0/16:0/20:0); enzyme: Taz1p (N1NWI7)

## Proteins
Probable 1-acyl-sn-glycerol-3-phosphate acyltransferase (SLC1, YDL052C, P33333); Glycerol-3-phosphate O-acyltransferase 1 (GPT1, YBL011W, P32784); Glycerol-3-phosphate O-acyltransferase 2 (GPT2, YKR067W, P36148); Lysophospholipid acyltransferase (ALE1, YOR175C, Q08548); CDP-diacylglycerol--glycerol-3-phosphate 3-phosphatidyltransferase (PGS1, YCL004W, P25578); Phosphatidate cytidylyltransferase (CDS1, YBR029C, P38221); Cardiolipin synthase (CRD1, YDL142C, Q07560); Lipase 5 (TGL5, YOR081C, Q12043); Lipase 4 (TGL4, YKR089C, P36165); Phosphatidylglycerophosphatase GEP4, mitochondrial (GEP4, YHR100C, P38812); Taz1p (N1NWI7); Cld1p (N1P9W4); Mitochondrial distribution and morphology protein 35 (MDM35, YKL053C-A, O60200); Mitochondrial distribution and morphology protein 10 (MDM10, YAL010C, P18409); Maintenance of mitochondrial morphology protein 1 (MMM1, YLL006W, P41800); Mitochondrial distribution and morphology protein 34 (MDM34, YGL219C, P53083); Phosphatidate cytidylyltransferase, mitochondrial (TAM41, YGR046W, P53230); Protein UPS1, mitochondrial (UPS1, YLR193C, Q05776); Lysophosphatidic acid:oleoyl-CoA acyltransferase 1 (LOA1, YPR139C, Q06508); Mitochondrial distribution and morphology protein 12 (MDM12, YOL009C, Q92328)

## Metabolites
Coenzyme A; Glycerol 3-phosphate; Pyrophosphate; LPA(16:0/0:0); Cytidine triphosphate; Palmityl-CoA; Dihydroxyacetone phosphate; Cytidine monophosphate; NADPH; NADP; hexadec-2-enoyl-CoA; palmitoyl-CoA; hydron; water; phosphate; PA(16:0/16:1(9Z)); CL(10:0/16:0/16:0/20:0); 1-MLCL(0:0/16:0/16:0/20:0); 2-MLCL(16:0/16:0/20:0/0:0); CDP-DG(10:0/16:0); CDP-DG(16:0/20:0); PA(10:0/16:0); PGP(16:0/16:0); PG(16:0/16:0); Glycerone phosphate

Pathway: Cardiolipin Biosynthesis CL(10:0/16:0/16:0/20:0) (PW005167)